One subsystem of AGORA2 Streptococcus agalactiae GB00888, a genome-scale metabolic model of Streptococcus agalactiae GB00888, version 2.01: 3 reactions and 8 genes.

1. 3, 4-Dihydroxyphenylethyleneglycol:NAD+ Oxidoreductase, EC 1.1.1.1
   3,4-Dihydroxymandelaldehyde + H+ + NADH ⇌ 3,4-Dihydroxyphenylethyleneglycol + NAD+  (cytosol)
   Genes: SAG0346_RS113125 or SAG0346_RS113120

2. ATP:[protein]-L-tyrosine O-phosphotransferase (receptor-type)
   ATP + H+ + Protein tyrosine ⇌ Protein Tyrosine Phosphate + ADP  (cytosol)
   Genes: WP_001215135.1 or WP_000884290.1 or WP_000728124.1 or WP_000162286.1

3. Tyrosine Transaminase, EC 2.6.1.1, 2.6.1.5, 2.6.1.57, 2.6.1.9
   2-Oxoglutarate + L-tyrosine ⇌ 3-(4-hydroxyphenyl)pyruvate + L-glutamate  (cytosol)
   Genes: 1154937.3.1491_18.peg or 1154937.3.1692_21.peg

Genes: SAG0346_RS113125, SAG0346_RS113120, WP_001215135.1, WP_000884290.1, WP_000728124.1, WP_000162286.1, 1154937.3.1491_18.peg, 1154937.3.1692_21.peg

Subsystem: Tyrosine metabolism